KBase model GCF_000317105.1, a genome-scale metabolic model of Oxynema acuminatum PCC 6304: subsystems with one or two reactions
The model file names no subsystems; reactions are grouped by the subsystem or pathway that their identifiers have in BiGG, VMH, KEGG or MetaCyc, so a group may be only a fragment of its pathway.

- H2O + PPi → 2 Phosphate + H+ in the cytosol. diphosphate phosphohydrolase (EC 3.6.1.1), encoded by OSCIL6304_RS26485.
Subsystem: (aminomethyl)phosphonate degradation

- 2-Hydroxyhepta-2,4-dienedioate → 2-Oxohept-3-enedioate in the cytosol. rxn02885 (EC 5.3.2.M1, 5.3.3.-), encoded by OSCIL6304_RS01195.
Subsystem: Tyrosine metabolism

- H2S2O3 + O-Acetyl-L-serine + trdrd → Acetate + H+ + Sulfite + L-Cysteine + trdox in the cytosol. O3-acetyl-L-serine:thiosulfate 2-amino-2-carboxyethyltransferase (reducing, L-cysteine-forming) (EC 2.5.1.47, 2.5.1.49), encoded by OSCIL6304_RS29545 and OSCIL6304_RS14345.
Subsystem: Cysteine Metabolism

- ATP + Acetate ⇌ ADP + Acetylphosphate in the cytosol. ATP:acetate phosphotransferase (EC 2.7.2.1, 2.7.2.15), encoded by OSCIL6304_RS27985.
Subsystem: Taurine and hypotaurine metabolism

- NADH + O2 + 2 H+ + 1-Hydroxy-2-naphthoate → H2O + NAD + CO2 + 1,2-Naphthalenediol in the cytosol. 1-hydroxy-2-naphthoate,NADH:oxygen oxidoreductase (2-hydroxylating, decarboxylating) (EC 1.14.13.1, 1.14.13.135), encoded by OSCIL6304_RS27100.
Subsystem: Polycyclic aromatic hydrocarbon degradation

- H2O [cytosol] → H2O [extracellular space]. H2Ot5, no gene assigned.
Subsystem: Transport, Vacuolar

- S-Dihydroorotate + Menaquinone 8 → Orotate + Menaquinol 8 in the cytosol. dihydroorotic acid (menaquinone-8) (EC 1.3.3.1), encoded by OSCIL6304_RS21785.
Subsystem: Purine and Pyrimidine Biosynthesis

- 2 Acetyl-CoA ⇌ CoA + Acetoacetyl-CoA in the cytosol. Acetyl-CoA:acetyl-CoA C-acetyltransferase (EC 2.3.1.9), encoded by OSCIL6304_RS31085 or OSCIL6304_RS31085.
Subsystem: Fatty Acid Degradation

- UDP-N-acetyl-D-mannosamine + Undecaprenyl diphospho N-acetyl-glucosamine ⇌ UDP + N-Acetyl-beta-D-mannosaminyl-1,4-N-acetyl-D- glucosaminyldiphosphoundecaprenol in the cytosol. UDP-N-acetyl-D-mannosamine:N-acetyl-beta-D-glucosaminyldiphosphoundecaprenol beta-1,4-N-acetylmannosaminyltransferase (EC 2.4.1.187), encoded by OSCIL6304_RS11235.
Subsystem: poly(ribitol phosphate) wall teichoic acid biosynthesis I (B. subtilis)

- L-Glutamate + L-3-Cyanoalanine ⇌ H2O + gamma-Glutamyl-beta-cyanoalanine in the cytosol. (5-Glutamyl)-peptide:amino-acid 5-glutamyltransferase (EC 2.3.2.2), encoded by OSCIL6304_RS28200 and OSCIL6304_RS25205.
Subsystem: Cyanoamino acid metabolism

- 0.5 O2 + H+ + Precorrin 3A ⇌ Precorrin 3B in the cytosol. Precorrin 3A + Oxygen <=> Precorrin 3B, encoded by OSCIL6304_RS29025.
Subsystem: Vitamin B12 metabolism

- NADPH + O2 + H+ + L-Kynurenine → H2O + NADP + 3-Hydroxy-L-kynurenine in the cytosol. L-Kynurenine,NADPH:oxygen oxidoreductase (3-hydroxylating) (EC 1.14.13.9), encoded by OSCIL6304_RS18720.
Subsystem: Tryptophan metabolism

- Muconolactone ⇌ H+ + cis,cis-Muconate in the cytosol. 2,5-Dihydro-5-oxofuran-2-acetate lyase (decyclizing) (EC 5.5.1.1), encoded by OSCIL6304_RS16735.
Subsystem: catechol degradation to beta-ketoadipate

- Isopentenyldiphosphate + all-trans-Hexaprenyl diphosphate → PPi + H+ + all-trans-Heptaprenyl diphosphate in the cytosol. trans-hexaprenyltranstransferase (EC 2.5.1.-, 2.5.1.30), encoded by OSCIL6304_RS20460.
Subsystem: Teichoic acid biosynthesis

- Glycerol-3-phosphate + strcoa → CoA + 1-octadecanoyl-sn-glycerol 3-phosphate in the cytosol. acyl-CoA:sn-glycerol-3-phosphate 1-O-acyltransferase (EC 2.3.1.15), encoded by OSCIL6304_RS24150 and OSCIL6304_RS22605.
Subsystem: superpathway of phospholipid biosynthesis I (bacteria)

- ATP + NH3 + Undecaprenyl-diphospho-N-acetylmuramoyl-(N-acetylglucosamine)-L-alanyl-D-glutamyl-L-lysyl-D-alanyl-D-alanine → ADP + Phosphate + H+ + Undecaprenyl-diphospho-N-acetylmuramoyl-(N-acetylglucosamine)-L-alanyl-D-glutaminyl-L-lysyl-D-alanyl-D-alanine in the cytosol. Undecaprenyl-diphospho-N-acetylmuramoyl-(N-acetylglucosamine)- (EC 6.3.1.2), encoded by OSCIL6304_RS10160.
Subsystem: Peptidoglycan Metabolism

- APS + trdrd → AMP + H+ + Sulfite + trdox in the cytosol. AMP,sulfite:thioredoxin-disulfide oxidoreductase(adenosine-5'-phosphosulfate-forming) (EC 1.8.4.10), encoded by OSCIL6304_RS18220.
- 3-phosphoadenylylsulfate + trdrd → Adenosine 3-5-bisphosphate + H+ + Sulfite + trdox in the cytosol. adenosine 3',5'-bisphosphate,sulfite:oxidized-thioredoxin oxidoreductase (3'-phosphoadenosine-5'-phosphosulfate -forming) (EC 1.8.4.8), encoded by OSCIL6304_RS18220.
Subsystem: Sulfur metabolism

- fe3 [extracellular space] → fe3 [cytosol]. FE3t4, encoded by OSCIL6304_RS27615.
- K+ [extracellular space] ⇌ K+ [cytosol]. Potassium uptake (EC 1.A.1.-.-), encoded by OSCIL6304_RS23730 and OSCIL6304_RS17580 and OSCIL6304_RS04775 and OSCIL6304_RS02295 and OSCIL6304_RS05095.
Subsystem: Transport, Outer Membrane Porin

- UTP + Glucose-1-phosphate ⇌ PPi + UDP-glucose in the cytosol. UTP:alpha-D-glucose-1-phosphate uridylyltransferase (EC 2.7.7.9), encoded by OSCIL6304_RS09205 and OSCIL6304_RS09210.
Subsystem: Pentose and glucuronate interconversions

- H+ [extracellular space] + Uridine [extracellular space] ⇌ H+ [cytosol] + Uridine [cytosol]. Uridine permease, encoded by OSCIL6304_RS23000 and OSCIL6304_RS18845.
Subsystem: Transport, periplasmatic

- D-Glucose [extracellular space] + H+ [extracellular space] ⇌ D-Glucose [cytosol] + H+ [cytosol]. D-glucose transport in via proton symport, encoded by OSCIL6304_RS22925.
Subsystem: 1,3-propanediol biosynthesis (engineered)

- ATP + D-Tagatose 6-phosphate ⇌ ADP + H+ + D-Tagatose 1,6-biphosphate in the cytosol. ATP:D-tagatose-6-phosphate 1-phosphotransferase (EC 2.7.1.11, 2.7.1.144, 2.7.1.56), encoded by OSCIL6304_RS28405 and OSCIL6304_RS27175.
- UDP-glucose ⇌ UDP-galactose in the cytosol. UDPglucose 4-epimerase (EC 5.1.3.2), encoded by OSCIL6304_RS02625 and OSCIL6304_RS09625 and OSCIL6304_RS17495 and OSCIL6304_RS02640 and OSCIL6304_RS17430.
Subsystem: Galactose metabolism

- ATP + Lipoate ⇌ PPi + Lipoyl-AMP in the cytosol. ATP:lipoate adenylyltransferase (EC 2.7.7.63), encoded by OSCIL6304_RS10190.
Subsystem: Lipoic acid metabolism

- 2 H+ + 2 O2- → O2 + H2O2 in the cytosol. Superoxide:superoxide oxidoreductase (EC 1.15.1.1), encoded by OSCIL6304_RS15665 or OSCIL6304_RS27530.
Subsystem: superoxide radicals degradation

- H2O + GTP → Formate + H+ + 7,8-Dihydroneopterin 3'-triphosphate in the cytosol. GTP 7,8-8,9-dihydrolase (EC 3.5.4.16), encoded by OSCIL6304_RS16615 and OSCIL6304_RS10210.
- 1-4-Dihydroxy-2-naphthoate + Farnesylfarnesylgeraniol → CO2 + PPi + 2-Demethylmenaquinol 8 in the cytosol. 1,4-dihydroxy-2-naphthoate octaprenyltransferase (EC 2.5.1.74), no gene assigned.
Subsystem: superpathway of chorismate metabolism

- H2O + Choline sulfate → Sulfate + H+ + Choline in the cytosol. Choline sulfate sulfohydrolase (EC 3.1.6.6), encoded by OSCIL6304_RS18180.
Subsystem: choline-O-sulfate degradation

- Fumarate + Menaquinol 8 ⇌ Succinate + Menaquinone 8 in the cytosol. fumarate reductase (EC 1.3.99.1), encoded by OSCIL6304_RS19705 or (OSCIL6304_RS19705 and OSCIL6304_RS16745).
- Fumarate + 2-Demethylmenaquinol 8 ⇌ Succinate + 2-Demethylmenaquinone 8 in the cytosol. fumarate reductase (EC 1.3.99.1), encoded by OSCIL6304_RS19705 or (OSCIL6304_RS19705 and OSCIL6304_RS16745).
Subsystem: Citric Acid Cycle

- NADH + O2 + 2 H+ + SALC → H2O + NAD + CO2 + Catechol in the cytosol. salicylate,NADH:oxygen oxidoreductase (1-hydroxylating, decarboxylating) (EC 1.14.13.1), encoded by OSCIL6304_RS27100.
Subsystem: Dioxin degradation

- NADH [cytosol] + 4.5 H+ [cytosol] + Ubiquinone-8 [cytosol] ⇌ NAD [cytosol] + 3.5 H+ [extracellular space] + Ubiquinol-8 [cytosol]. NADH dehydrogenase (ubiquinone-8 & 3.5 protons) (EC 1.6.5.3), encoded by (OSCIL6304_RS27535 and OSCIL6304_RS12600 and OSCIL6304_RS20350 and OSCIL6304_RS20340 and OSCIL6304_RS14705 and OSCIL6304_RS20345 and OSCIL6304_RS14710) or OSCIL6304_RS14405.
Subsystem: Oxidoreduction of electron transfer metabolites

- Isopentenyldiphosphate + Farnesyldiphosphate → PPi + H+ + trans,trans,cis-Geranylgeranyl diphosphate in the cytosol. Farnesyl diphosphate:Isopentenyl diphosphate farnesyl cistransferase (EC 2.5.1.-), encoded by OSCIL6304_RS25095.
Subsystem: rubber biosynthesis

- 3 H+ + kdo2-lipid a + ADP-L-glycero-D-manno-heptose → ADP + heptosyl-kdo2-lipidA in the cytosol. heptosyltransferase I (LPS core synthesis) (EC 2.4.-.-), no gene assigned.
- ADP-L-glycero-D-manno-heptose + heptosyl-kdo2-lipidA ⇌ ADP + heptosyl-heptosyl-kdo2-lipidA in the cytosol. heptosyltransferase II (LPS core synthesis) (EC 2.-.-.-), encoded by OSCIL6304_RS07070.
Subsystem: Lipid A-core biosynthesis (E. coli K-12)

- H2O + FAD + H+ + D-Alanine ⇌ NH3 + Pyruvate + FADH2 in the cytosol. D-Amino acid dehydrogenase (EC 1.4.99.1), encoded by OSCIL6304_RS21015.
Subsystem: Alanine and Aspartate Metabolism

- NAD + 6-Phospho-D-gluconate ⇌ NADH + CO2 + D-Ribulose5-phosphate in the cytosol. rxn11040 (EC 1.1.1.343, 1.1.1.44), encoded by OSCIL6304_RS23925.
Subsystem: heterolactic fermentation

- ADP [cytosol] + Phosphate [cytosol] + 4 H+ [extracellular space] ⇌ H2O [cytosol] + ATP [cytosol] + 3 H+ [cytosol]. F(1)-ATPase (EC 3.6.3.14, 7.1.2.2), encoded by OSCIL6304_RS05890 and OSCIL6304_RS05880 and OSCIL6304_RS18625 and OSCIL6304_RS05915 and OSCIL6304_RS06885 and OSCIL6304_RS05885 and OSCIL6304_RS18620.
Subsystem: ATP biosynthesis

- S-Adenosyl-L-methionine + UroporphyrinogenIII ⇌ S-Adenosyl-homocysteine + H+ + Precorrin 1 in the cytosol. S-adenosyl-L-methionine:uroporphyrinogen-III C-methyltransferase (EC 2.1.1.107), encoded by OSCIL6304_RS25875 and OSCIL6304_RS18170.
- S-Adenosyl-L-methionine + Precorrin 1 ⇌ S-Adenosyl-homocysteine + Precorrin 2 in the cytosol. S-adenosyl-L-methionine:precorrin-1 C-methyltransferase (EC 2.1.1.107), encoded by OSCIL6304_RS25875 and OSCIL6304_RS18170.
Subsystem: adenosylcobalamin biosynthesis II (aerobic)

- L-Alanine ⇌ D-Alanine in the cytosol. alanine racemase (EC 5.1.1.1), encoded by OSCIL6304_RS22445.
- ATP + 2 D-Alanine → ADP + Phosphate + H+ + Ala-Ala in the cytosol. D-AlanineD-Alanine ligase (ADP-forming) (EC 6.3.2.4), no gene assigned.
Subsystem: D-Alanine metabolism

- ATP + CoA + Acetoacetate → PPi + AMP + H+ + Acetoacetyl-CoA in the cytosol. Acetoacetate:CoA ligase (AMP-forming) (EC 6.2.1.16), encoded by OSCIL6304_RS01875 and OSCIL6304_RS17315 and OSCIL6304_RS01895 and OSCIL6304_RS01890 and OSCIL6304_RS12585 and OSCIL6304_RS15100 and OSCIL6304_RS15890 and OSCIL6304_RS30020 and OSCIL6304_RS02665 and OSCIL6304_RS27115 and OSCIL6304_RS15985 and OSCIL6304_RS21450 and OSCIL6304_RS19385 and OSCIL6304_RS16035 and OSCIL6304_RS30985 and OSCIL6304_RS15920 and OSCIL6304_RS21860 and OSCIL6304_RS23750 and OSCIL6304_RS16030 and OSCIL6304_RS15895 and OSCIL6304_RS15910 and OSCIL6304_RS02410 and OSCIL6304_RS00190 and OSCIL6304_RS28725 and OSCIL6304_RS15600.
Subsystem: Butanoate metabolism

- NADH + H+ + Ubiquinone-8 → NAD + Ubiquinol-8 in the cytosol. dihydronicotinamide adenine dinucleotide-coenzyme Q reductase (EC 1.6.5.2, 1.6.5.3, 1.6.5.9), encoded by OSCIL6304_RS16790 and OSCIL6304_RS19640.
- Succinate + Ubiquinone-8 ⇌ Fumarate + Ubiquinol-8 in the cytosol. fumarate reductase complex (i.e. FRD, involved in anaerobic respiration, repressed in aerobic respiration) (EC 1.3.5.1, 1.3.99.1), encoded by OSCIL6304_RS19705 or (OSCIL6304_RS19705 and OSCIL6304_RS16745).
Subsystem: aerobic respiration I (cytochrome c)

- Isopentenyldiphosphate + Geranylgeranyl diphosphate → PPi + H+ + pendp in the cytosol. geranylgeranyl-diphosphate:isopentenyl-diphosphate transtransferase (EC 2.5.1.81), encoded by OSCIL6304_RS20460.
Subsystem: ophiobolin F biosynthesis

- UDP-N-acetylglucosamine + Undecaprenylphosphate ⇌ UMP + Undecaprenyl diphospho N-acetyl-glucosamine in the cytosol. UDP-N-acetyl-D-glucosamine:undecaprenyl-phosphate N-acetyl-D-glucosamine phosphotransferase (EC 2.7.8.33), encoded by OSCIL6304_RS08380 and OSCIL6304_RS17485 and OSCIL6304_RS08405 and OSCIL6304_RS25285.
Subsystem: enterobacterial common antigen biosynthesis

- Acetyl-CoA + Propionyl-CoA ⇌ CoA + 2-Methylacetoacetyl-CoA in the cytosol. acetyl-CoA:propanoyl-CoA 2-C-acetyltransferase (EC 2.3.1.16, 2.3.1.9), encoded by OSCIL6304_RS31085.
- NADH + NH3 + H+ + 4MOP → H2O + NAD + L-Leucine in the cytosol. L-leucine:NAD+ oxidoreductase(deaminating) (EC 1.4.1.9), no gene assigned.
Subsystem: Valine, leucine and isoleucine degradation

- Isopentenyldiphosphate + pendp → PPi + H+ + all-trans-Hexaprenyl diphosphate in the cytosol. PPTT (EC 2.5.1.-, 2.5.1.33), encoded by OSCIL6304_RS20460.
Subsystem: Quinone Biosynthesis

- H2O + ATP + Selenide ⇌ Phosphate + AMP + 2 H+ + Selenophosphate in the cytosol. ATP:selenide, water phosphotransferase (EC 2.7.9.3), encoded by OSCIL6304_RS04335.
Subsystem: Selenocompound metabolism

- ATP + CoA + ocdca → PPi + AMP + H+ + strcoa in the cytosol. acyl-coenzyme A ligase (EC 6.2.1.3), encoded by OSCIL6304_RS01875 and OSCIL6304_RS17315 and OSCIL6304_RS01895 and OSCIL6304_RS01890 and OSCIL6304_RS12585 and OSCIL6304_RS15100 and OSCIL6304_RS15890 and OSCIL6304_RS30020 and OSCIL6304_RS02665 and OSCIL6304_RS27115 and OSCIL6304_RS15985 and OSCIL6304_RS21450 and OSCIL6304_RS19385 and OSCIL6304_RS16035 and OSCIL6304_RS30985 and OSCIL6304_RS15920 and OSCIL6304_RS21860 and OSCIL6304_RS23750 and OSCIL6304_RS16030 and OSCIL6304_RS15895 and OSCIL6304_RS15910 and OSCIL6304_RS02410 and OSCIL6304_RS00190 and OSCIL6304_RS28725 and OSCIL6304_RS15600.
- ATP + CoA + Myristic acid → PPi + AMP + H+ + Myristoyl-CoA in the cytosol. acyl-coenzyme A ligase (EC 6.2.1.3), encoded by OSCIL6304_RS01875 and OSCIL6304_RS17315 and OSCIL6304_RS01895 and OSCIL6304_RS01890 and OSCIL6304_RS12585 and OSCIL6304_RS15890 and OSCIL6304_RS15100 and OSCIL6304_RS30020 and OSCIL6304_RS02665 and OSCIL6304_RS27115 and OSCIL6304_RS15985 and OSCIL6304_RS21450 and OSCIL6304_RS19385 and OSCIL6304_RS16035 and OSCIL6304_RS30985 and OSCIL6304_RS15920 and OSCIL6304_RS21860 and OSCIL6304_RS23750 and OSCIL6304_RS16030 and OSCIL6304_RS15895 and OSCIL6304_RS15910 and OSCIL6304_RS02410 and OSCIL6304_RS00190 and OSCIL6304_RS28725 and OSCIL6304_RS15600.
Subsystem: long-chain fatty acid activation

- ATP + CO2 + 7-8-Diaminononanoate → ADP + Phosphate + 3 H+ + Dethiobiotin in the cytosol. 7,8-Diaminononanoate:carbon-dioxide cyclo-ligase (EC 6.3.3.3), encoded by OSCIL6304_RS09820 and OSCIL6304_RS08920.
- L-Alanine + H+ + Pimeloyl-CoA → CoA + CO2 + 8-Amino-7-oxononanoate in the cytosol. 6-Carboxyhexanoyl-CoA:L-alanine C-carboxyhexanoyltransferase (decarboxylating) (EC 2.3.1.47), encoded by OSCIL6304_RS01765.
Subsystem: Biotin metabolism

- Fumarate + FADH2 → FAD + Succinate + H+ in the cytosol. Succinate:(acceptor) oxidoreductase (EC 1.3.99.1), encoded by OSCIL6304_RS19705 and OSCIL6304_RS16745.
Subsystem: Carbon fixation pathways in prokaryotes

- H+ [extracellular space] + K+ [cytosol] ⇌ H+ [cytosol] + K+ [extracellular space]. potassium transport out via proton antiport (EC 2.A.37.-.-), encoded by OSCIL6304_RS18120 or OSCIL6304_RS23605 or (OSCIL6304_RS21575 and OSCIL6304_RS18115).
Subsystem: Channel-type facilitator

- AMP + Triphosphate ⇌ ADP + PPi in the cytosol. adenylate kinase (Inorganic triphosphate), encoded by OSCIL6304_RS23560 and OSCIL6304_RS13500.
Subsystem: Nucleotide Metabolism

- H2O + 4-Nitrophenyl phosphate → Phosphate + PNP in the cytosol. 4-Nitrophenyl phosphate phosphohydrolase (EC 3.1.3.1, 3.1.3.2, 3.1.3.41), encoded by OSCIL6304_RS13850 and OSCIL6304_RS30650 and OSCIL6304_RS03270 and OSCIL6304_RS30640 and OSCIL6304_RS07945 and OSCIL6304_RS16310 and OSCIL6304_RS31340 and OSCIL6304_RS31885 and OSCIL6304_RS30305 and OSCIL6304_RS30485 and OSCIL6304_RS21325 and OSCIL6304_RS28490 and OSCIL6304_RS22255 and OSCIL6304_RS31635 and OSCIL6304_RS30430 and OSCIL6304_RS02600 and OSCIL6304_RS19075 and OSCIL6304_RS26645 and OSCIL6304_RS00245 and OSCIL6304_RS28090 and OSCIL6304_RS31915 and OSCIL6304_RS16305 and OSCIL6304_RS27600 and OSCIL6304_RS10475 and OSCIL6304_RS14310 and OSCIL6304_RS30410 and OSCIL6304_RS30910 and OSCIL6304_RS30420 and OSCIL6304_RS29815 and OSCIL6304_RS01680 and OSCIL6304_RS31215 and OSCIL6304_RS11805 and OSCIL6304_RS31090.
Subsystem: Aminobenzoate degradation

- S-Dihydroorotate + Ubiquinone-8 → Orotate + Ubiquinol-8 in the cytosol. (S)-dihydroorotate:quinone oxidoreductase (EC 1.3.3.1, 1.3.5.2), encoded by OSCIL6304_RS21785.
Subsystem: superpathway of histidine, purine, and pyrimidine biosynthesis

- ATP + Sedoheptulose7-phosphate ⇌ ADP + H+ + Sedoheptulose 1,7-bisphosphate in the cytosol. ATP:Sedoheptulose 7-phosphate 1-phosphotransferase (EC 2.7.1.11), encoded by OSCIL6304_RS28405 and OSCIL6304_RS27175.
Subsystem: sedoheptulose bisphosphate bypass

- ATP + Formate + GAR → ADP + Phosphate + H+ + N-Formyl-GAR in the cytosol. glycinamide ribonucleotide transformylase (EC 2.1.2.-), encoded by OSCIL6304_RS20150.
Subsystem: superpathway of purine nucleotides de novo biosynthesis II

- NADP + D-glucose-6-phosphate ⇌ NADPH + H+ + 6-phospho-D-glucono-1-5-lactone in the cytosol. D-glucose-6-phosphate:NADP+ 1-oxidoreductase (EC 1.1.1.363, 1.1.1.49), encoded by OSCIL6304_RS04925.
Subsystem: pentose phosphate pathway (oxidative branch) I

- ATP + CoA + octadecenoate → PPi + AMP + Octadecenoyl-CoA in the cytosol. fatty-acid--CoA ligase (octadecenoate), encoded by OSCIL6304_RS01875 and OSCIL6304_RS17315 and OSCIL6304_RS01895 and OSCIL6304_RS01890 and OSCIL6304_RS12585 and OSCIL6304_RS15100 and OSCIL6304_RS15890 and OSCIL6304_RS30020 and OSCIL6304_RS02665 and OSCIL6304_RS27115 and OSCIL6304_RS21450 and OSCIL6304_RS15985 and OSCIL6304_RS19385 and OSCIL6304_RS16035 and OSCIL6304_RS15920 and OSCIL6304_RS30985 and OSCIL6304_RS21860 and OSCIL6304_RS23750 and OSCIL6304_RS16030 and OSCIL6304_RS15895 and OSCIL6304_RS15910 and OSCIL6304_RS02410 and OSCIL6304_RS00190 and OSCIL6304_RS28725 and OSCIL6304_RS15600.
Subsystem: Fatty acid activation

- 12 NADPH + Acetyl-CoA + 17 H+ + 6 Malonyl-CoA → 5 H2O + 12 NADP + 7 CoA + 6 CO2 + Myristic acid in the cytosol. b-ketoacyl synthetase (n-C14:0), no gene assigned.
Subsystem: Lipids

- 16 NADPH + 15 H+ + Acetoacetyl-ACP + 7 Malonyl-acyl-carrierprotein- → 8 H2O + 16 NADP + 7 CO2 + 7 ACP + Octadecanoyl-ACP in the cytosol. Fatty acid biosynthesis (n-C18:0), no gene assigned.
Subsystem: Fatty acid synthesis

- Pyruvate + L-Aspartate4-semialdehyde → 2 H2O + H+ + Dihydrodipicolinate in the cytosol. L-Aspartate-4-semialdehyde hydro-lyase (adding pyruvate and cyclizing) (EC 4.2.1.52), no gene assigned.
Subsystem: L-lysine biosynthesis I

- NAD + CoA + 4MOP → NADH + CO2 + Isovaleryl-CoA in the cytosol. 4-methyl-2-oxopentanoate:NAD+ oxidoreductase (CoA-mehtylpropanoylating) (EC 1.2.1.25), no gene assigned.
Subsystem: L-leucine degradation I

- NAD + 2-Isopropylmalate → NADH + CO2 + 4MOP in the cytosol. 3-isopropylmalate dehydrogenase, no gene assigned.
Subsystem: Valine, leucine, and isoleucine metabolism

- D-Ribulose5-phosphate → D-Arabinose5-phosphate in the cytosol. D-arabinose-5-phosphate aldose-ketose-isomerase (EC 5.3.1.13), no gene assigned.
Subsystem: superpathway of (Kdo)2-lipid A biosynthesis

- NAD + CoA + 3MOP → NADH + CO2 + 2-Methylbutyryl-CoA in the cytosol. (S)-3-methyl-2-oxopentanoate:NAD+ 2-oxidoreductase (CoA-methylbutanoylating) (EC 1.2.1.-, 1.2.1.25), no gene assigned.
Subsystem: L-isoleucine degradation I